One subsystem of Ruminococcus sp. 5_1_39BFAA (cgj-tang/MAMBO_MCMC_run), a genome-scale metabolic model of Ruminococcus sp. 5: 3 reactions and 2 genes.
The model file names no subsystems; reactions are grouped by the subsystem or pathway that their identifiers have in BiGG, VMH, KEGG or MetaCyc, so a group may be only a fragment of its pathway.

reaction | equation | compartment | EC | gene rule | PMID
allophanate hydrolase | Allophanate + H2O + 3 H+ -> 2 CO2 + 2 Ammonium | cytosol | 3.5.1.54 | 0000000.0.peg.3006 [g91] and 0000000.0.peg.3007 [g92] | -
carbamate hydro-lyase | Carbamate + 2 H+ <-> CO2 + Ammonium | cytosol | 4.2.1.104 | - | -
carboxylic acid dissociation | CO2 + H2O <-> H+ + Bicarbonate | cytosol | 4.2.1.1 | - | -

Genes: 0000000.0.peg.3006, 0000000.0.peg.3007

Subsystem: Nitrogen metabolism